Methane metabolism in Modestobacter italicus
Subsystem of KBase model GCF_000306785.1, a genome-scale metabolic model of Modestobacter italicus. It holds 3 reactions and 4 genes.
The model file names no subsystems; reactions are grouped by the subsystem or pathway that their identifiers have in BiGG, VMH, KEGG or MetaCyc, so a group may be only a fragment of its pathway.

- ATP + D-fructose-6-phosphate <-> ADP + H+ + D-fructose-1,6-bisphosphate in the cytosol. ATP:D-fructose-6-phosphate 1-phosphotransferase (EC 2.7.1.11), encoded by MODMU_RS00245 and MODMU_RS16750. KEGG R00756.
- H2O + D-fructose-1,6-bisphosphate -> Phosphate + D-fructose-6-phosphate in the cytosol. D-Fructose-1,6-bisphosphate 1-phosphohydrolase (EC 3.1.3.11), encoded by MODMU_RS05085. KEGG R00762.
- D-fructose-1,6-bisphosphate <-> Glycerone-phosphate + Glyceraldehyde3-phosphate in the cytosol. D-fructose-1,6-bisphosphate D-glyceraldehyde-3-phosphate-lyase (glycerone-phosphate-forming) (EC 4.1.2.13), encoded by MODMU_RS24430. KEGG R01068.